One subsystem of Path2Models BMID000000141176, a genome-scale metabolic model of Erythrobacter litoralis (strain HTCC2594): 5 reactions and 1 gene.
The model assigns no subsystems; reactions are grouped by the KEGG pathway of their KEGG reaction, so a group may be only a fragment of its pathway. Arrows are two-way because the pipeline did not curate directions.

1. UDP-3-O-[(3R)-3-hydroxymyristoyl]-N-acetylglucosamine amidohydrolase, EC 3.5.1.108
   H2O + UDP-3-O-[(3R)-3-hydroxytetradecanoyl]-N-acetyl-alpha-D-glucosamine ⇌ UDP-3-O-[(3R)-3-hydroxytetradecanoyl]-D-glucosamine(1-) + acetate  (intracellular)
   KEGG R04587

2. (3R)-3-hydroxymyristoyl-[acyl-carrier protein]:UDP-3-O-[(3R)-3-hydroxymyristoyl]-alpha-D-glucosamine N-acetyltransferase, EC 2.3.1.191
   UDP-2,3-bis(3-hydroxytetradecanoyl)-D-glucosamine(2-) + holo-[acyl-carrier protein] ⇌ (3R)-3-Hydroxytetradecanoyl-[acyl-carrier protein] + UDP-3-O-[(3R)-3-hydroxytetradecanoyl]-D-glucosamine(1-)  (intracellular)
   Genes: ELI_13285
   KEGG R04550

3. ATP:2,3,2',3'-tetrakis(3-hydroxytetradecanoyl)-D-glucosaminyl-beta-D-1,6-glucosaminyl-alpha-phosphate 4-O'-phosphotransferase, EC 2.7.1.130
   H(+) + lipid IVA(4-) + ADP ⇌ lipid A disaccharide + ATP  (intracellular)
   KEGG R04657

4. UDP-2,3-bis(3-hydroxytetradecanoyl)glucosamine:2,3-bis-(3-hydroxytetradecanoyl)-alpha-D-glucosaminyl-1-phosphate 2,3-bis(3-hydroxytetradecanoyl)-glucosaminyltransferase, EC 2.4.1.182
   H(+) + lipid A disaccharide + UDP ⇌ UDP-2,3-bis(3-hydroxytetradecanoyl)-D-glucosamine(2-) + lipid X(2-)  (intracellular)
   KEGG R04606

5. UDP-2,3-bis[(3R)-3-hydroxymyristoyl]-alpha-D-glucosamine 2,3-bis[(3R)-3-hydroxymyristoyl]-beta-D-glucosaminyl 1-phosphate phosphohydrolase, EC 3.6.1.54
   2 H(+) + lipid X(2-) + UMP(2-) ⇌ UDP-2,3-bis(3-hydroxytetradecanoyl)-D-glucosamine(2-) + H2O  (intracellular)
   KEGG R04549

Subsystem: Lipopolysaccharide biosynthesis